One subsystem of GECKO model of The Consensus Genome-Scale Metabolic Model of Yeast (SchubertP/DeleteriousGenes), a genome-scale metabolic model of Saccharomyces cerevisiae S288C: 60 reactions and 11 genes.

reaction | equation | compartment | EC | gene rule | PMID
(1->3)-beta-D-glucan transport | (1->3)-beta-D-glucan [cell envelope] ⇌ (1->3)-beta-D-glucan [cytoplasm] | several | - | - | -
ADP transport, cytoplasm-cell envelope | ADP [cytoplasm] ⇌ ADP [cell envelope] | several | - | - | -
icosanoyl-CoA transport, cell envelope-cytoplasm | icosanoyl-CoA [cell envelope] ⇌ icosanoyl-CoA [cytoplasm] | several | - | - | -
ATP transport, cytoplasm-cell envelope | ATP [cytoplasm] ⇌ ATP [cell envelope] | several | - | - | -
docosanoyl-CoA transport, cell envelope-cytoplasm | docosanoyl-CoA [cell envelope] ⇌ docosanoyl-CoA [cytoplasm] | several | - | - | -
H+ transport, cytoplasm-cell envelope | H+ [cytoplasm] ⇌ H+ [cell envelope] | several | - | - | -
palmitate transport, cell envelope-cytoplasm | palmitate [cell envelope] ⇌ palmitate [cytoplasm] | several | - | - | -
palmitoleate transport, cell envelope-cytoplasm | palmitoleate [cell envelope] ⇌ palmitoleate [cytoplasm] | several | - | - | -
hexacosanoyl-CoA transport, cell envelope-cytoplasm | hexacosanoyl-CoA [cell envelope] ⇌ hexacosanoyl-CoA [cytoplasm] | several | - | - | -
stearate transport, cell envelope-cytoplasm | stearate [cell envelope] ⇌ stearate [cytoplasm] | several | - | - | -
oleate transport, cell envelope-cytoplasm | oleate [cell envelope] ⇌ oleate [cytoplasm] | several | - | - | -
1-phosphatidyl-1D-myo-inositol 4,5-bisphosphate (1-16:0, 2-16:1) transport, cell envelope-cytoplasm | 1-phosphatidyl-1D-myo-inositol 4,5-bisphosphate (1-16:0, 2-16:1) [cell envelope] ⇌ 1-phosphatidyl-1D-myo-inositol 4,5-bisphosphate (1-16:0, 2-16:1) [cytoplasm] | several | - | - | -
1-phosphatidyl-1D-myo-inositol 4,5-bisphosphate (1-16:0, 2-18:1) transport, cell envelope-cytoplasm | 1-phosphatidyl-1D-myo-inositol 4,5-bisphosphate (1-16:0, 2-18:1) [cell envelope] ⇌ 1-phosphatidyl-1D-myo-inositol 4,5-bisphosphate (1-16:0, 2-18:1) [cytoplasm] | several | - | - | -
1-phosphatidyl-1D-myo-inositol 4,5-bisphosphate (1-16:1, 2-16:1) transport, cell envelope-cytoplasm | 1-phosphatidyl-1D-myo-inositol 4,5-bisphosphate (1-16:1, 2-16:1) [cell envelope] ⇌ 1-phosphatidyl-1D-myo-inositol 4,5-bisphosphate (1-16:1, 2-16:1) [cytoplasm] | several | - | - | -
1-phosphatidyl-1D-myo-inositol 4,5-bisphosphate (1-16:1, 2-18:1) transport, cell envelope-cytoplasm | 1-phosphatidyl-1D-myo-inositol 4,5-bisphosphate (1-16:1, 2-18:1) [cell envelope] ⇌ 1-phosphatidyl-1D-myo-inositol 4,5-bisphosphate (1-16:1, 2-18:1) [cytoplasm] | several | - | - | -
1-phosphatidyl-1D-myo-inositol 4,5-bisphosphate (1-18:0, 2-16:1) transport, cell envelope-cytoplasm | 1-phosphatidyl-1D-myo-inositol 4,5-bisphosphate (1-18:0, 2-16:1) [cell envelope] ⇌ 1-phosphatidyl-1D-myo-inositol 4,5-bisphosphate (1-18:0, 2-16:1) [cytoplasm] | several | - | - | -
1-phosphatidyl-1D-myo-inositol 4,5-bisphosphate (1-18:0, 2-18:1) transport, cell envelope-cytoplasm | 1-phosphatidyl-1D-myo-inositol 4,5-bisphosphate (1-18:0, 2-18:1) [cell envelope] ⇌ 1-phosphatidyl-1D-myo-inositol 4,5-bisphosphate (1-18:0, 2-18:1) [cytoplasm] | several | - | - | -
1-phosphatidyl-1D-myo-inositol 4,5-bisphosphate (1-18:1, 2-16:1) transport, cell envelope-cytoplasm | 1-phosphatidyl-1D-myo-inositol 4,5-bisphosphate (1-18:1, 2-16:1) [cell envelope] ⇌ 1-phosphatidyl-1D-myo-inositol 4,5-bisphosphate (1-18:1, 2-16:1) [cytoplasm] | several | - | - | -
1-phosphatidyl-1D-myo-inositol 4,5-bisphosphate (1-18:1, 2-18:1) transport, cell envelope-cytoplasm | 1-phosphatidyl-1D-myo-inositol 4,5-bisphosphate (1-18:1, 2-18:1) [cell envelope] ⇌ 1-phosphatidyl-1D-myo-inositol 4,5-bisphosphate (1-18:1, 2-18:1) [cytoplasm] | several | - | - | -
1-phosphatidyl-1D-myo-inositol 4-phosphate (1-16:0, 2-16:1) transport, cell envelope-cytoplasm | 1-phosphatidyl-1D-myo-inositol 4-phosphate (1-16:0, 2-16:1) [cell envelope] ⇌ 1-phosphatidyl-1D-myo-inositol 4-phosphate (1-16:0, 2-16:1) [cytoplasm] | several | - | - | -
1-phosphatidyl-1D-myo-inositol 4-phosphate (1-16:0, 2-18:1) transport, cell envelope-cytoplasm | 1-phosphatidyl-1D-myo-inositol 4-phosphate (1-16:0, 2-18:1) [cell envelope] ⇌ 1-phosphatidyl-1D-myo-inositol 4-phosphate (1-16:0, 2-18:1) [cytoplasm] | several | - | - | -
1-phosphatidyl-1D-myo-inositol 4-phosphate (1-16:1, 2-16:1) transport, cell envelope-cytoplasm | 1-phosphatidyl-1D-myo-inositol 4-phosphate (1-16:1, 2-16:1) [cell envelope] ⇌ 1-phosphatidyl-1D-myo-inositol 4-phosphate (1-16:1, 2-16:1) [cytoplasm] | several | - | - | -
1-phosphatidyl-1D-myo-inositol 4-phosphate (1-16:1, 2-18:1) transport, cell envelope-cytoplasm | 1-phosphatidyl-1D-myo-inositol 4-phosphate (1-16:1, 2-18:1) [cell envelope] ⇌ 1-phosphatidyl-1D-myo-inositol 4-phosphate (1-16:1, 2-18:1) [cytoplasm] | several | - | - | -
1-phosphatidyl-1D-myo-inositol 4-phosphate (1-18:0, 2-16:1) transport, cell envelope-cytoplasm | 1-phosphatidyl-1D-myo-inositol 4-phosphate (1-18:0, 2-16:1) [cell envelope] ⇌ 1-phosphatidyl-1D-myo-inositol 4-phosphate (1-18:0, 2-16:1) [cytoplasm] | several | - | - | -
1-phosphatidyl-1D-myo-inositol 4-phosphate (1-18:0, 2-18:1) transport, cell envelope-cytoplasm | 1-phosphatidyl-1D-myo-inositol 4-phosphate (1-18:0, 2-18:1) [cell envelope] ⇌ 1-phosphatidyl-1D-myo-inositol 4-phosphate (1-18:0, 2-18:1) [cytoplasm] | several | - | - | -
1-phosphatidyl-1D-myo-inositol 4-phosphate (1-18:1, 2-16:1) transport, cell envelope-cytoplasm | 1-phosphatidyl-1D-myo-inositol 4-phosphate (1-18:1, 2-16:1) [cell envelope] ⇌ 1-phosphatidyl-1D-myo-inositol 4-phosphate (1-18:1, 2-16:1) [cytoplasm] | several | - | - | -
1-phosphatidyl-1D-myo-inositol 4-phosphate (1-18:1, 2-18:1) transport, cell envelope-cytoplasm | 1-phosphatidyl-1D-myo-inositol 4-phosphate (1-18:1, 2-18:1) [cell envelope] ⇌ 1-phosphatidyl-1D-myo-inositol 4-phosphate (1-18:1, 2-18:1) [cytoplasm] | several | - | - | -
tetracosanoyl-CoA transport, cell envelope-cytoplasm | tetracosanoyl-CoA [cell envelope] ⇌ tetracosanoyl-CoA [cytoplasm] | several | - | - | -
H2O transport, cytoplasm-cell envelope (iso1) | H2O [cytoplasm] + 0.000661383 Aquaporin-like protein 2 [cytoplasm] → H2O [cell envelope] | several | - | AQY2 | -
H2O transport, cytoplasm-cell envelope (iso2) | H2O [cytoplasm] + 0.000639316 Putative uncharacterized protein YLL053C [cytoplasm] → H2O [cell envelope] | several | - | YLL053C | -
H2O transport, cytoplasm-cell envelope (iso3) | H2O [cytoplasm] + 0.0012709 Aquaporin-1 [cytoplasm] → H2O [cell envelope] | several | - | AQY1 | -
phosphate transport, cytoplasm-cell envelope (iso1) | phosphate [cytoplasm] + 0.796737 Inorganic phosphate transporter PHO87 [cytoplasm] → phosphate [cell envelope] | several | - | PHO87 | -
phosphate transport, cytoplasm-cell envelope (iso2) | phosphate [cytoplasm] + 0.759044 Low-affinity phosphate transporter PHO90 [cytoplasm] → phosphate [cell envelope] | several | - | PHO90 | -
phosphate transport, cytoplasm-cell envelope (iso3) | phosphate [cytoplasm] + 0.500249 Inorganic phosphate transporter PHO84 [cytoplasm] → phosphate [cell envelope] | several | - | PHO84 | -
H2O transport, cytoplasm-cell envelope (iso1) (rev) | H2O [cell envelope] + 0.000661383 Aquaporin-like protein 2 [cytoplasm] → H2O [cytoplasm] | several | - | AQY2 | -
H2O transport, cytoplasm-cell envelope (iso2) (rev) | H2O [cell envelope] + 0.000639316 Putative uncharacterized protein YLL053C [cytoplasm] → H2O [cytoplasm] | several | - | YLL053C | -
H2O transport, cytoplasm-cell envelope (iso3) (rev) | H2O [cell envelope] + 0.0012709 Aquaporin-1 [cytoplasm] → H2O [cytoplasm] | several | - | AQY1 | -
phosphate transport, cytoplasm-cell envelope (iso1) (rev) | phosphate [cell envelope] + 0.796737 Inorganic phosphate transporter PHO87 [cytoplasm] → phosphate [cytoplasm] | several | - | PHO87 | -
phosphate transport, cytoplasm-cell envelope (iso2) (rev) | phosphate [cell envelope] + 0.759044 Low-affinity phosphate transporter PHO90 [cytoplasm] → phosphate [cytoplasm] | several | - | PHO90 | -
phosphate transport, cytoplasm-cell envelope (iso3) (rev) | phosphate [cell envelope] + 0.500249 Inorganic phosphate transporter PHO84 [cytoplasm] → phosphate [cytoplasm] | several | - | PHO84 | -
sn-glycero-3-phosphocholine transport, cell envelope-cytoplasm | sn-glycero-3-phosphocholine [cell envelope] + 0.445392 Glycerophosphoinositol transporter 1 [cytoplasm] → sn-glycero-3-phosphocholine [cytoplasm] | several | - | GIT1 | -
sn-glycero-3-phosphocholine transport, cell envelope-cytoplasm (rev) | sn-glycero-3-phosphocholine [cytoplasm] + 0.445392 Glycerophosphoinositol transporter 1 [cytoplasm] → sn-glycero-3-phosphocholine [cell envelope] | several | - | GIT1 | -
1-(sn-glycero-3-phospho)-1D-myo-inositol transport, cell envelope-cytoplasm | 1-(sn-glycero-3-phospho)-1D-myo-inositol [cell envelope] + 0.445392 Glycerophosphoinositol transporter 1 [cytoplasm] → 1-(sn-glycero-3-phospho)-1D-myo-inositol [cytoplasm] | several | - | GIT1 | -
1-(sn-glycero-3-phospho)-1D-myo-inositol transport, cell envelope-cytoplasm (rev) | 1-(sn-glycero-3-phospho)-1D-myo-inositol [cytoplasm] + 0.445392 Glycerophosphoinositol transporter 1 [cytoplasm] → 1-(sn-glycero-3-phospho)-1D-myo-inositol [cell envelope] | several | - | GIT1 | -
choline transport (iso1) | choline [cell envelope] + 0.482176 Choline transporter [cytoplasm] → choline [cytoplasm] | several | - | HNM1 | -
choline transport (iso1) (rev) | choline [cytoplasm] + 0.482176 Choline transporter [cytoplasm] → choline [cell envelope] | several | - | HNM1 | -
choline transport (iso2) | choline [cell envelope] + 0.468151 Protein PNS1 [cytoplasm] → choline [cytoplasm] | several | - | PNS1 | -
choline transport (iso2) (rev) | choline [cytoplasm] + 0.468151 Protein PNS1 [cytoplasm] → choline [cell envelope] | several | - | PNS1 | -
ergosterol transport (iso1) | ergosterol [cell envelope] + 1.24738 ATP-dependent permease PDR11 [cytoplasm] → ergosterol [cytoplasm] | several | - | PDR11 | 17434796
ergosterol transport (iso1) (rev) | ergosterol [cytoplasm] + 1.24738 ATP-dependent permease PDR11 [cytoplasm] → ergosterol [cell envelope] | several | - | PDR11 | 17434796
ergosterol transport (iso2) | ergosterol [cell envelope] + 1.22573 ATP-dependent permease AUS1 [cytoplasm] → ergosterol [cytoplasm] | several | - | AUS1 | 17434796
ergosterol transport (iso2) (rev) | ergosterol [cytoplasm] + 1.22573 ATP-dependent permease AUS1 [cytoplasm] → ergosterol [cell envelope] | several | - | AUS1 | 17434796
fecosterol transport (iso1) | fecosterol [cell envelope] + 1.24738 ATP-dependent permease PDR11 [cytoplasm] → fecosterol [cytoplasm] | several | - | PDR11 | 17434796
fecosterol transport (iso1) (rev) | fecosterol [cytoplasm] + 1.24738 ATP-dependent permease PDR11 [cytoplasm] → fecosterol [cell envelope] | several | - | PDR11 | 17434796
fecosterol transport (iso2) | fecosterol [cell envelope] + 1.22573 ATP-dependent permease AUS1 [cytoplasm] → fecosterol [cytoplasm] | several | - | AUS1 | 17434796
fecosterol transport (iso2) (rev) | fecosterol [cytoplasm] + 1.22573 ATP-dependent permease AUS1 [cytoplasm] → fecosterol [cell envelope] | several | - | AUS1 | 17434796
zymosterol transport (iso1) | zymosterol [cell envelope] + 1.24738 ATP-dependent permease PDR11 [cytoplasm] → zymosterol [cytoplasm] | several | - | PDR11 | -
zymosterol transport (iso1) (rev) | zymosterol [cytoplasm] + 1.24738 ATP-dependent permease PDR11 [cytoplasm] → zymosterol [cell envelope] | several | - | PDR11 | -
zymosterol transport (iso2) | zymosterol [cell envelope] + 1.22573 ATP-dependent permease AUS1 [cytoplasm] → zymosterol [cytoplasm] | several | - | AUS1 | -
zymosterol transport (iso2) (rev) | zymosterol [cytoplasm] + 1.22573 ATP-dependent permease AUS1 [cytoplasm] → zymosterol [cell envelope] | several | - | AUS1 | -

Genes: GIT1, HNM1, PNS1, PDR11, AUS1, AQY2, YLL053C, AQY1, PHO87, PHO90, PHO84

Subsystem: Transport [c, ce]